penicillin breakdown in an organism or community that the file does not name
Subsystem of SRR9220114.asm1 (Gibbons-Lab/2021_microbiome_course_data), a genome-scale metabolic model of an organism or community that the file does not name. It holds 3 reactions and 4 genes.
The model file names no subsystems; reactions are grouped by the subsystem or pathway that their identifiers have in BiGG, VMH, KEGG or MetaCyc, so a group may be only a fragment of its pathway.

1. 6 aminopenicillanic acid transport via outer membrane porin (6APAt1)
   6 Aminopenicillanic acid [extracellular space] ⇌ 6 Aminopenicillanic acid [periplasm]
   Genes: k141_150_25 or k141_21_21 or k141_287_20 or k141_305_1

2. Penicillin Amidase (PENAM), EC 3.5.1.11
   H2O + Penicillin G C16H18N2O4S ⇌ 6 Aminopenicillanic acid + Phenylacetic acid  (periplasm)

3. Penicillin transport via outer membrane porin (PENGt1)
   Penicillin G C16H18N2O4S [extracellular space] ⇌ Penicillin G C16H18N2O4S [periplasm]
   Genes: k141_150_25 or k141_21_21 or k141_287_20 or k141_305_1